Reed2003 - Genome-scale metabolic network of Escherichia coli (iJR904) (BioSystemsUM/MEWpy): Glycine and Serine Metabolism
Organism: Escherichia coli str. K-12 substr. MG1655
6 reactions and 9 genes.
The model file names no subsystems; reactions are grouped by the subsystem or pathway that their identifiers have in BiGG, VMH, KEGG or MetaCyc, so a group may be only a fragment of its pathway.

reaction | equation | compartment | EC | gene rule | PMID
phosphoglycerate dehydrogenase | 3-Phospho-D-glycerate + NAD+ → 3-Phosphohydroxypyruvate + H+ + NADH | cytosol | 1.1.1.95 | serA | -
phosphoserine transaminase | 3-Phosphohydroxypyruvate + L-Glutamate → 2-Oxoglutarate + O-Phospho-L-serine | cytosol | 2.6.1.52 | serC | -
phosphoserine phosphatase (L-serine) | H2O + O-Phospho-L-serine → Phosphate + L-Serine | cytosol | 3.1.3.3 | serB | -
L-serine deaminase | L-Serine → Ammonium + Pyruvate | cytosol | 4.3.1.15, 4.3.1.17, 4.3.1.19 | (tdcG and tdcG) or sdaA or tnaA or sdaB | -
D-serine deaminase | D-Serine → Ammonium + Pyruvate | cytosol | 4.3.1.18 | dsdA | -
L-threonine dehydrogenase | NAD+ + L-Threonine → L-2-Amino-3-oxobutanoate + H+ + NADH | cytosol | 1.1.1.103 | tdh | -